AGORA2 Escherichia coli 2860050: Ascorbate and aldarate metabolism
Organism: Escherichia coli 2860050
8 reactions and 14 genes.

1. 2-Dehydro-3-deoxy-L-arabinonate hydro-lyase (2DDPENTHL), EC 4.2.1.43
   2-Dehydro-3-deoxy-L-pentonate => 2,5-Dioxopentanoate + H2O  (cytosol)
   Genes: WP_001479399.1 or EC2860050_RS11725
   MetaNetX MNXR7131

2. L-ascorbate 6-phosphate lactonase (ASCBPL), EC 3.1.1.-
   L-ascorbate-6-phosphate + H2O => 3-keto-L-gulonate-6-phosphate + H+  (cytosol)
   Genes: EC2860050_RS23430
   MetaNetX MNXR68413

3. galactarate dehydratase (GALCTD), EC 4.2.1.42
   D-Galactarate => 5-Dehydro-4-deoxy-D-glucarate + H2O  (cytosol)
   Genes: EC2860050_RS17945 or (EC2860050_RS21325 or WP_001584015.1 or WP_000699442.1 or EC2860050_RS11665 or EC2860050_RS11575)
   MetaNetX MNXR2498

4. 5-dehydro-4-deoxyglucarate aldolase (GLCRAL), EC 4.1.2.20
   5-Dehydro-4-deoxy-D-glucarate => 2-Hydroxy-3-oxopropanoate + Pyruvate  (cytosol)
   Genes: EC2860050_RS17935
   MetaNetX MNXR2674

5. 2-dehydro-3-deoxyglucarate aldolase (EC 4.1.2.20) (2DH3DGLCA)
   2-Hydroxy-3-oxopropanoate + Pyruvate <=> 2-Dehydro-3-deoxy-D-glucarate  (cytosol)
   Genes: EC2860050_RS17935
   MetaNetX MNXR6097

6. glucarate dehydratase (GLCRD), EC 4.2.1.40
   D-glucarate(2-) => 5-Dehydro-4-deoxy-D-glucarate + H2O  (cytosol)
   Genes: WP_000211622.1 or WP_000098237.1 or EC2860050_RS15630
   MetaNetX MNXR2675

7. D-glucarate hydro-lyase (GLCRHL), EC 4.2.1.40
   D-glucarate(2-) => 2-Dehydro-3-deoxy-D-glucarate + H2O  (cytosol)
   Genes: EC2860050_RS15630 or WP_000098237.1 or WP_000211622.1
   MetaNetX MNXR17798

8. L-Gulono-1,4-lactone lactonohydrolase (LGCN14LACH)
   L-gulono-1,4-lactone + H2O <=> L-gulonate + H+  (cytosol)
   Genes: WP_000635545.1

Genes: WP_001479399.1, EC2860050_RS11725, EC2860050_RS17935, EC2860050_RS23430, EC2860050_RS17945, EC2860050_RS21325, WP_001584015.1, WP_000699442.1, EC2860050_RS11665, EC2860050_RS11575, WP_000211622.1, WP_000098237.1, EC2860050_RS15630, WP_000635545.1